Branched-Chain Amino Acid Biosynthesis in Deinococcus radiodurans R1 = ATCC 13939 = DSM 20539
Subsystem of Deinococcus radiodurans R1 SEED model (ModelSEED/ProjectNotebooks), a genome-scale metabolic model of Deinococcus radiodurans R1 = ATCC 13939 = DSM 20539. It holds 13 reactions and 9 genes.

1. 3-Isopropylmalate:NAD+ oxidoreductase, EC 1.1.1.85
   NAD + 3-Isopropylmalate <=> NADH + H+ + 2-isopropyl-3-oxosuccinate  (cytosol)
   Genes: peg.1967

2. (R)-2,3-Dihydroxy-3-methylpentanoate:NADP+ oxidoreductase, EC 1.1.1.86
   NADP + 2,3-Dihydroxy-3-methylvalerate <=> NADPH + H+ + (R)-3-Hydroxy-3-methyl-2-oxopentanoate  (cytosol)
   Genes: peg.1701

3. (S)-2-Aceto-2-hydroxybutanoate:NADP+ oxidoreductase (isomerizing), EC 1.1.1.86
   2-Aceto-2-hydroxybutanoate <=> (R)-3-Hydroxy-3-methyl-2-oxopentanoate  (cytosol)
   Genes: peg.1701

4. 2-Acetolactate methylmutase, EC 5.4.99.3
   ALCTT <=> 2-Oxo-3-hydroxyisovalerate  (cytosol)
   Genes: peg.1701

5. (R)-2,3-Dihydroxy-3-methylbutanoate:NADP+ oxidoreductase, EC 1.1.1.86
   NADP + 2,3-Dihydroxy-isovalerate <=> NADPH + H+ + 2-Oxo-3-hydroxyisovalerate  (cytosol)
   Genes: peg.1701

6. L-threonine ammonia-lyase, EC 4.3.1.19
   L-Threonine => NH3 + 2-Oxobutyrate  (cytosol)
   Genes: peg.749

7. (S)-2-Aceto-2-hydroxybutanoate pyruvate-lyase (carboxylating), EC 2.2.1.6
   2-Oxobutyrate + 2-Hydroxyethyl-ThPP <=> TPP + 2-Aceto-2-hydroxybutanoate  (cytosol)
   Genes: peg.1698 and peg.1699

8. 2-Acetolactate pyruvate-lyase (carboxylating), EC 2.2.1.6
   TPP + ALCTT <=> Pyruvate + 2-Hydroxyethyl-ThPP  (cytosol)
   Genes: peg.1698 and peg.1699

9. 3-Isopropylmalate hydro-lyase, EC 4.2.1.33
   3-Isopropylmalate <=> H2O + 2-Isopropylmaleate  (cytosol)
   Genes: peg.1960 and peg.1966

10. 2-Isopropylmalate hydro-lyase, EC 4.2.1.33
   2-Isopropylmalate <=> H2O + 2-Isopropylmaleate  (cytosol)
   Genes: (peg.1960) or (peg.1966)

11. 2,3-Dihydroxy-3-methylbutanoate hydro-lyase, EC 4.2.1.9
   2,3-Dihydroxy-isovalerate => H2O + 3-Methyl-2-oxobutanoate  (cytosol)
   Genes: peg.1315

12. 3-Carboxy-3-hydroxy-4-methylpentanoate 3-methyl-2-oxobutanoate-lyase, EC 2.3.3.13
   H2O + Acetyl-CoA + 3-Methyl-2-oxobutanoate => CoA + H+ + 2-Isopropylmalate  (cytosol)
   Genes: peg.1664

13. (R)-2,3-Dihydroxy-3-methylpentanoate hydro-lyase, EC 4.2.1.9
   2,3-Dihydroxy-3-methylvalerate => H2O + 3MOP  (cytosol)
   Genes: peg.1315

Genes: peg.1698, peg.1699, peg.1960, peg.1966, peg.1967, peg.1664, peg.1701, peg.749, peg.1315